Model Exported from COBRA Toolbox (bossben/Virginia-iGEM-2019): Oxidative Phosphorylation
Organism: Escherichia coli str. K-12 substr. MG1655
52 reactions and 103 genes.

1. Glycerol-3-phosphate dehydrogenase (ubiquinone-8) (G3PD5)
   Glycerol 3-phosphate + Ubiquinone-8 → Dihydroxyacetone phosphate + Ubiquinol-8  (cytoplasm)
   Genes: (glpC [b2243] and glpB [b2242] and glpA [b2241]) or glpD [b3426]

2. Gamma-butyrobetainyl-CoA: carnitine CoA transferase (CRNBTCT), EC 2.8.3.21
   Gamma-butyrobetainyl-CoA + L-Carnitine ⇌ Gamma-butyrobetaine + L-Carnitinyl-CoA  (cytoplasm)
   Genes: caiB [b0038]

3. Crotonobetainyl-CoA: carnitine CoA transferase (CRNCBCT), EC 2.8.3.21
   L-Carnitine + Crotonobetainyl-CoA ⇌ Crotonobetaine + L-Carnitinyl-CoA  (cytoplasm)
   Genes: caiB [b0038]

4. Carnityl-CoA dehydratse (CRNCDH), EC 4.2.1.149
   L-Carnitinyl-CoA ⇌ H2O + Crotonobetainyl-CoA  (cytoplasm)
   Genes: caiD [b0036]

5. Carnitine-CoA racemase (CRNCAR), EC 5.1.1
   L-Carnitinyl-CoA ⇌ D-carnitinyl-CoA  (cytoplasm)
   Genes: caiD [b0036]

6. Crotonobetaine-CoA Ligase (CTBTCAL2)
   Crotonobetaine + ATP + Coenzyme A → ADP + Phosphate + Crotonobetainyl-CoA  (cytoplasm)
   Genes: caiC [b0037]

7. Thioredoxin reductase (NADPH) (TRDR), EC 1.6.4.5, 1.8.1.9
   H+ + Oxidized thioredoxin + Nicotinamide adenine dinucleotide phosphate - reduced → Nicotinamide adenine dinucleotide phosphate + Reduced thioredoxin  (cytoplasm)
   Genes: (trxB [b0888] and trxA [b3781]) or (trxC [b2582] and trxB [b0888])

8. NAD transhydrogenase (NADTRHD), EC 1.6.1.1, 1.6.1.2, 1.6.1.3
   Nicotinamide adenine dinucleotide + Nicotinamide adenine dinucleotide phosphate - reduced → Nicotinamide adenine dinucleotide phosphate + Nicotinamide adenine dinucleotide - reduced  (cytoplasm)
   Genes: sthA [b3962]

9. NADH dehydrogenase (ubiquinone-8 ) (NADH5)
   H+ + Ubiquinone-8 + Nicotinamide adenine dinucleotide - reduced → Nicotinamide adenine dinucleotide + Ubiquinol-8  (cytoplasm)
   Genes: ndh [b1109] or kefF [b0046] or yieF [b3713] or wrbA [b1004]

10. NAD(P) transhydrogenase (periplasm) (THD2pp), EC 1.6.1.1
   2 H+ [periplasm] + Nicotinamide adenine dinucleotide phosphate [cytoplasm] + Nicotinamide adenine dinucleotide - reduced [cytoplasm] → 2 H+ [cytoplasm] + Nicotinamide adenine dinucleotide [cytoplasm] + Nicotinamide adenine dinucleotide phosphate - reduced [cytoplasm]
   Genes: pntB [b1602] and pntA [b1603]

11. Cytochrome oxidase bd (ubiquinol-8: 2 protons) (periplasm) (CYTBDpp)
   2 H+ [cytoplasm] + 0.5 O2 [cytoplasm] + Ubiquinol-8 [cytoplasm] → 2 H+ [periplasm] + H2O [cytoplasm] + Ubiquinone-8 [cytoplasm]
   Genes: (appC [b0978] and appB [b0979]) or (cydB [b0734] and cydA [b0733] and cydX [b4515])

12. ATP synthase (four protons for one ATP) (periplasm) (ATPS4rpp), EC 3.6.3.14
   4 H+ [periplasm] + ADP [cytoplasm] + Phosphate [cytoplasm] ⇌ 3 H+ [cytoplasm] + ATP [cytoplasm] + H2O [cytoplasm]
   Genes: (atpI [b3739] and atpC [b3731] and atpG [b3733] and atpH [b3735] and atpA [b3734] and atpD [b3732] and atpB [b3738] and atpF [b3736] and atpE [b3737]) or (atpC [b3731] and atpG [b3733] and atpH [b3735] and atpA [b3734] and atpD [b3732] and atpB [b3738] and atpF [b3736] and atpE [b3737])

13. Glucose dehydrogenase (ubiquinone-8 as acceptor) (periplasm) (GLCDpp)
   H2O [periplasm] + Ubiquinone-8 [cytoplasm] + D-Glucose [periplasm] → H+ [periplasm] + D-Gluconate [periplasm] + Ubiquinol-8 [cytoplasm]
   Genes: gcd [b0124] or yliI [b0837]

14. Polyphosphate kinase (PPK2)
   ATP + Diphosphate → Inorganic triphosphate + ADP  (cytoplasm)
   Genes: ppk [b2501]

15. L-Lactate dehydrogenase (ubiquinone) (L_LACD2), EC 1.1.2.3
   Ubiquinone-8 + L-Lactate → Ubiquinol-8 + Pyruvate  (cytoplasm)
   Genes: (ykgG [b0308] and ykgE [b0306] and ykgF [b0307]) or lldD [b3605]

16. Pyruvate oxidase (POX)
   H2O + Ubiquinone-8 + Pyruvate → Acetate + Ubiquinol-8 + CO2  (cytoplasm)
   Genes: poxB [b0871]

17. NADPH Quinone Reductase (Ubiquinone-8) (NADPHQR2)
   H+ + Ubiquinone-8 + Nicotinamide adenine dinucleotide phosphate - reduced → Ubiquinol-8 + Nicotinamide adenine dinucleotide phosphate  (cytoplasm)
   Genes: mdaB [b3028]

18. Polyphosphate kinase (PPK)
   Phosphate + ATP → ADP + Diphosphate  (cytoplasm)
   Genes: ppk [b2501]

19. Nitrate reductase (Ubiquinol-8) (periplasm) (NO3R1pp)
   2 H+ [cytoplasm] + Ubiquinol-8 [cytoplasm] + Nitrate [cytoplasm] → 2 H+ [periplasm] + H2O [cytoplasm] + Ubiquinone-8 [cytoplasm] + Nitrite [cytoplasm]
   Genes: (narY [b1467] and narZ [b1468] and narW [b1466] and narV [b1465]) or (narG [b1224] and narI [b1227] and narJ [b1226] and narH [b1225])

20. Nitrite Reductase (NADH) (NTRIR2x), EC 1.7.1.15, 1.7.1.4
   5 H+ + Nitrite + 3 Nicotinamide adenine dinucleotide - reduced → 3 Nicotinamide adenine dinucleotide + Ammonium + 2 H2O  (cytoplasm)
   Genes: nirD [b3366] and nirB [b3365]

21. D-lactate dehydrogenase (LDH_D2)
   Ubiquinone-8 + D-Lactate → Ubiquinol-8 + Pyruvate  (cytoplasm)
   Genes: dld [b2133]

22. Quinol monooxygenase (Ubiquinol-8) (QMO2)
   2 O2 + Ubiquinol-8 → 2 H+ + 2 Superoxide anion + Ubiquinone-8  (cytoplasm)
   Genes: ygiN [b3029]

23. Hydrogenase (ubiquinone-8: 2 protons) (periplasm) (HYD1pp)
   2 H+ [cytoplasm] + Ubiquinone-8 [cytoplasm] + Hydrogen [cytoplasm] → 2 H+ [periplasm] + Ubiquinol-8 [cytoplasm]
   Genes: (hyaB [b0973] and hyaC [b0974] and hyaA [b0972]) or (hybC [b2994] and hybO [b2997] and hybA [b2996] and hybB [b2995]) or (hycD [b2722] and hycC [b2723] and hycB [b2724] and hycF [b2720] and hycE [b2721] and hycG [b2719])

24. Cytochrome oxidase bo3 (ubiquinol-8: 4 protons) (periplasm) (CYTBO3_4pp)
   4 H+ [cytoplasm] + 0.5 O2 [cytoplasm] + Ubiquinol-8 [cytoplasm] → 4 H+ [periplasm] + H2O [cytoplasm] + Ubiquinone-8 [cytoplasm]
   Genes: cyoA [b0432] and cyoB [b0431] and cyoD [b0429] and cyoC [b0430]

25. Succinate dehydrogenase (irreversible) (SUCDi)
   Ubiquinone-8 + Succinate → Ubiquinol-8 + Fumarate  (cytoplasm)
   Genes: sdhC [b0721] and sdhD [b0722] and sdhA [b0723] and sdhB [b0724]

26. NADH dehydrogenase (ubiquinone-8 & 3 protons) (periplasm) (NADH16pp), EC 1.6.5.3
   4 H+ [cytoplasm] + Ubiquinone-8 [cytoplasm] + Nicotinamide adenine dinucleotide - reduced [cytoplasm] → 3 H+ [periplasm] + Nicotinamide adenine dinucleotide [cytoplasm] + Ubiquinol-8 [cytoplasm]
   Genes: nuoK [b2279] and nuoM [b2277] and nuoF [b2284] and nuoH [b2282] and nuoL [b2278] and nuoA [b2288] and nuoN [b2276] and nuoB [b2287] and nuoG [b2283] and nuoI [b2281] and nuoC [b2286] and nuoJ [b2280] and nuoE [b2285]

27. D-Carnitine-CoA Ligase (CRNDCAL2)
   ATP + D-Carnitine + Coenzyme A → ADP + Phosphate + D-carnitinyl-CoA  (cytoplasm)
   Genes: caiC [b0037]

28. Carnitine-CoA Ligase (CRNCAL2)
   ATP + L-Carnitine + Coenzyme A → ADP + Phosphate + L-Carnitinyl-CoA  (cytoplasm)
   Genes: caiC [b0037]

29. Formate dehydrogenase (quinone-8) (periplasm) (FDH4pp)
   2 H+ [cytoplasm] + Ubiquinone-8 [cytoplasm] + Formate [periplasm] → H+ [periplasm] + Ubiquinol-8 [cytoplasm] + CO2 [periplasm]
   Genes: (fdoH [b3893] and fdoG [b3894] and fdoI [b3892]) or (fdnG [b1474] and fdnI [b1476] and fdnH [b1475])

30. Glycerol-3-phosphate dehydrogenase (demethylmenaquinone-8) (G3PD7), EC 1.1.99.5
   Glycerol 3-phosphate + 2-Demethylmenaquinone 8 → Dihydroxyacetone phosphate + 2-Demethylmenaquinol 8  (cytoplasm)
   Genes: glpC [b2243] and glpB [b2242] and glpA [b2241]

31. Dimethyl sulfoxide reductase (Demethylmenaquinol 8) (DMSOR2)
   2-Demethylmenaquinol 8 + Dimethyl sulfoxide → 2-Demethylmenaquinone 8 + H2O + Dimethyl sulfide  (cytoplasm)
   Genes: dmsB [b0895] and dmsC [b0896] and dmsA [b0894]

32. NADH dehydrogenase (demethylmenaquinone-8 & 0 protons) (NADH9)
   H+ + 2-Demethylmenaquinone 8 + Nicotinamide adenine dinucleotide - reduced → Nicotinamide adenine dinucleotide + 2-Demethylmenaquinol 8  (cytoplasm)
   Genes: ndh [b1109] or wrbA [b1004] or kefF [b0046] or yieF [b3713]

33. Trimethylamine N-oxide reductase (demethylmenaquinol 8) (TMAOR2)
   H+ + Trimethylamine N-oxide + 2-Demethylmenaquinol 8 → 2-Demethylmenaquinone 8 + H2O + Trimethylamine  (cytoplasm)
   Genes: dmsB [b0895] and dmsC [b0896] and dmsA [b0894]

34. NADPH Quinone Reductase (2-Demethylmenaquinone-8) (NADPHQR4)
   H+ + 2-Demethylmenaquinone 8 + Nicotinamide adenine dinucleotide phosphate - reduced → Nicotinamide adenine dinucleotide phosphate + 2-Demethylmenaquinol 8  (cytoplasm)
   Genes: mdaB [b3028]

35. Trimethylamine N-oxide reductase (demethylmenaquinol 8) (periplasm) (TMAOR2pp)
   H+ [periplasm] + Trimethylamine N-oxide [periplasm] + 2-Demethylmenaquinol 8 [cytoplasm] → H2O [periplasm] + Trimethylamine [periplasm] + 2-Demethylmenaquinone 8 [cytoplasm]
   Genes: (torA [b0997] and torC [b0996]) or (torZ [b1872] and torY [b1873])

36. Hydrogenase (Demethylmenaquinone-8: 2 protons) (periplasm) (HYD3pp), EC 1.18.99.1
   2 H+ [cytoplasm] + 2-Demethylmenaquinone 8 [cytoplasm] + Hydrogen [cytoplasm] → 2 H+ [periplasm] + 2-Demethylmenaquinol 8 [cytoplasm]
   Genes: (hyaB [b0973] and hyaC [b0974] and hyaA [b0972]) or (hybC [b2994] and hybO [b2997] and hybA [b2996] and hybB [b2995])

37. Dimethyl sulfoxide reductase (Demethylmenaquinol 8) (periplasm) (DMSOR2pp)
   Dimethyl sulfoxide [periplasm] + 2-Demethylmenaquinol 8 [cytoplasm] → H2O [periplasm] + Dimethyl sulfide [periplasm] + 2-Demethylmenaquinone 8 [cytoplasm]
   Genes: torZ [b1872] and torY [b1873]

38. NADH dehydrogenase (demethylmenaquinone-8 & 3 protons) (periplasm) (NADH18pp), EC 1.6.5.3
   4 H+ [cytoplasm] + 2-Demethylmenaquinone 8 [cytoplasm] + Nicotinamide adenine dinucleotide - reduced [cytoplasm] → 3 H+ [periplasm] + Nicotinamide adenine dinucleotide [cytoplasm] + 2-Demethylmenaquinol 8 [cytoplasm]
   Genes: nuoK [b2279] and nuoM [b2277] and nuoF [b2284] and nuoH [b2282] and nuoL [b2278] and nuoA [b2288] and nuoN [b2276] and nuoB [b2287] and nuoG [b2283] and nuoI [b2281] and nuoC [b2286] and nuoJ [b2280] and nuoE [b2285]

39. NADH dehydrogenase (menaquinone-8 & 0 protons) (NADH10)
   H+ + Menaquinone 8 + Nicotinamide adenine dinucleotide - reduced → Nicotinamide adenine dinucleotide + Menaquinol 8  (cytoplasm)
   Genes: ndh [b1109] or yieF [b3713] or kefF [b0046] or wrbA [b1004]

40. Dimethyl sulfoxide reductase (Menaquinol 8) (DMSOR1)
   Menaquinol 8 + Dimethyl sulfoxide → H2O + Dimethyl sulfide + Menaquinone 8  (cytoplasm)
   Genes: (ynfG [b1589] and ynfH [b1590] and ynfF [b1588] and ynfE [b1587]) or (dmsB [b0895] and dmsC [b0896] and dmsA [b0894])

41. Glycerol-3-phosphate dehydrogenase (menaquinone-8) (G3PD6)
   Glycerol 3-phosphate + Menaquinone 8 → Dihydroxyacetone phosphate + Menaquinol 8  (cytoplasm)
   Genes: glpC [b2243] and glpB [b2242] and glpA [b2241]

42. Trimethylamine N-oxide reductase (menaquinol 8) (TMAOR1)
   H+ + Trimethylamine N-oxide + Menaquinol 8 → H2O + Trimethylamine + Menaquinone 8  (cytoplasm)
   Genes: (dmsB [b0895] and dmsC [b0896] and dmsA [b0894]) or (ynfG [b1589] and ynfH [b1590] and ynfF [b1588] and ynfE [b1587])

43. Hydrogenase (menaquinone8: 2 protons) (periplasm) (HYD2pp)
   2 H+ [cytoplasm] + Menaquinone 8 [cytoplasm] + Hydrogen [cytoplasm] → 2 H+ [periplasm] + Menaquinol 8 [cytoplasm]
   Genes: (hyaB [b0973] and hyaC [b0974] and hyaA [b0972]) or (hybC [b2994] and hybO [b2997] and hybA [b2996] and hybB [b2995])

44. Nitrate reductase (Menaquinol-8) (periplasm) (NO3R2pp)
   2 H+ [cytoplasm] + Menaquinol 8 [cytoplasm] + Nitrate [cytoplasm] → 2 H+ [periplasm] + H2O [cytoplasm] + Menaquinone 8 [cytoplasm] + Nitrite [cytoplasm]
   Genes: (narY [b1467] and narZ [b1468] and narW [b1466] and narV [b1465]) or (narG [b1224] and narI [b1227] and narJ [b1226] and narH [b1225])

45. L-Lactate dehydrogenase (menaquinone) (L_LACD3), EC 1.1.2.3
   Menaquinone 8 + L-Lactate → Menaquinol 8 + Pyruvate  (cytoplasm)
   Genes: (ykgE [b0306] and ykgG [b0308] and ykgF [b0307]) or lldD [b3605]

46. Trimethylamine N-oxide reductase (menaquinol 8) (periplasm) (TMAOR1pp)
   H+ [periplasm] + Trimethylamine N-oxide [periplasm] + Menaquinol 8 [cytoplasm] → H2O [periplasm] + Trimethylamine [periplasm] + Menaquinone 8 [cytoplasm]
   Genes: (torA [b0997] and torC [b0996]) or (torZ [b1872] and torY [b1873])

47. NADPH Quinone Reductase (Menaquinone-8) (NADPHQR3)
   H+ + Menaquinone 8 + Nicotinamide adenine dinucleotide phosphate - reduced → Nicotinamide adenine dinucleotide phosphate + Menaquinol 8  (cytoplasm)
   Genes: mdaB [b3028]

48. Dimethyl sulfoxide reductase (Menaquinol 8) (periplasm) (DMSOR1pp)
   Dimethyl sulfoxide [periplasm] + Menaquinol 8 [cytoplasm] → H2O [periplasm] + Dimethyl sulfide [periplasm] + Menaquinone 8 [cytoplasm]
   Genes: torZ [b1872] and torY [b1873]

49. NADH dehydrogenase (menaquinone-8 & 3 protons) (periplasm) (NADH17pp), EC 1.6.5.3
   4 H+ [cytoplasm] + Menaquinone 8 [cytoplasm] + Nicotinamide adenine dinucleotide - reduced [cytoplasm] → 3 H+ [periplasm] + Nicotinamide adenine dinucleotide [cytoplasm] + Menaquinol 8 [cytoplasm]
   Genes: nuoK [b2279] and nuoM [b2277] and nuoF [b2284] and nuoH [b2282] and nuoL [b2278] and nuoA [b2288] and nuoN [b2276] and nuoB [b2287] and nuoG [b2283] and nuoI [b2281] and nuoC [b2286] and nuoJ [b2280] and nuoE [b2285]

50. Cytochrome oxidase bd (menaquinol-8: 2 protons) (periplasm) (CYTBD2pp)
   2 H+ [cytoplasm] + 0.5 O2 [cytoplasm] + Menaquinol 8 [cytoplasm] → 2 H+ [periplasm] + H2O [cytoplasm] + Menaquinone 8 [cytoplasm]
   Genes: appC [b0978] and appB [b0979]

51. Formate Dehydrogenase (menaquinone-8) (periplasm) (FDH5pp)
   2 H+ [cytoplasm] + Formate [periplasm] + Menaquinone 8 [cytoplasm] → H+ [periplasm] + CO2 [periplasm] + Menaquinol 8 [cytoplasm]
   Genes: (fdnG [b1474] and fdnI [b1476] and fdnH [b1475]) or (fdoH [b3893] and fdoG [b3894] and fdoI [b3892])

52. Quinol monooxygenase (menaquinol 8) (QMO3)
   2 O2 + Menaquinol 8 → 2 H+ + 2 Superoxide anion + Menaquinone 8  (cytoplasm)
   Genes: ygiN [b3029]

Genes: glpC, glpB, glpA, glpD, poxB, ndh, wrbA, kefF, yieF, ynfG, ynfH, ynfF, ynfE, dmsB, dmsC, dmsA, caiB, caiD, trxB, trxA, trxC, sthA, nirD, nirB, narY, narZ, narW, narV, narG, narI, narJ, narH, pntB, pntA, torA, torC, torZ, torY, appC, appB, cydB, cydA, cydX, atpI, atpC, atpG, atpH, atpA, atpD, atpB, atpF, atpE, gcd, yliI, hyaB, hyaC, hyaA, hybC, hybO, hybA, hybB, ppk, ykgE, ykgG, ykgF, lldD, mdaB, dld, ygiN, hycD, hycC, hycB, hycF, hycE, hycG, cyoA, cyoB, cyoD, cyoC, sdhC, sdhD, sdhA, sdhB, nuoK, nuoM, nuoF, nuoH, nuoL, nuoA, nuoN, nuoB, nuoG, nuoI, nuoC, nuoJ, nuoE, caiC, fdoH, fdoG, fdoI, fdnG, fdnI, fdnH